SRR9274925.asm1 (Gibbons-Lab/2021_microbiome_course_data): genome-scale metabolic model of an organism or community that the file does not name
File SRR9274925.asm1.xml.gz in the GitHub repository Gibbons-Lab/2021_microbiome_course_data.
Description: This model was built with CarveMe version 1.5.1

The model has 1905 reactions, 1229 metabolites and 488 genes. Metabolites by compartment: cytosol 831, extracellular space 200, periplasm 198.
The model file names no subsystems; reactions are grouped by the subsystem or pathway that their identifiers have in BiGG, VMH, KEGG or MetaCyc, so a group may be only a fragment of its pathway.

Subsystems (reactions, genes):
- Exchange and demand reactions: 199, 0
- Transport, Inner Membrane: 177, 79
- Transport: 146, 98
- Alternate Carbon Metabolism: 95, 59
- Cofactor and Prosthetic Group Biosynthesis: 92, 56
- Nucleotide Salvage Pathway: 86, 38
- Glycerophospholipid metabolism: 83, 5
- Transport, Outer Membrane Porin: 58, 2
- PHAs Metabolism: 48, 1
- Cell Envelope Biosynthesis: 47, 24
- Inorganic Ion Transport and Metabolism: 45, 41
- Amino Acid Metabolism: 41, 25
- Reactions with no subsystem: 37, 23
- Transport, extracellular: 33, 20
- Purine and Pyrimidine Biosynthesis: 29, 30
- Arginine and proline metabolism: 28, 20
- Methionine Metabolism: 28, 18
- Glycolysis / Gluconeogenesis: 23, 25
- Tyrosine, Tryptophan, and Phenylalanine Metabolism: 20, 24
- Fatty Acid Metabolism: 20, 9
- Transport, Outer Membrane: 19, 0
- Valine, leucine, and isoleucine metabolism: 18, 15
- Amino acids and related molecules: 16, 11
- Butanoate metabolism: 14, 5
- Threonine and Lysine Metabolism: 14, 18
- Pentose phosphate pathway: 14, 11
- Cysteine Metabolism: 13, 12
- Pyruvate metabolism: 13, 12
- Citric Acid Cycle: 13, 14
- Nucleotide Metabolism: 13, 12
- Histidine metabolism: 13, 11
- Murein Recycling: 12, 7
- Purine metabolism: 12, 7
- ATP-driven transport: 12, 17
- Starch and sucrose metabolism: 12, 10
- Glycine and Serine Metabolism: 10, 11
- Oxidative Phosphorylation: 10, 15
- Xenobiotic tolerance: 10, 1
- Cofactor and Prosthetic Group Metabolism: 9, 8
- Folate Metabolism: 9, 6
- Polyprenyl Metabolism: 8, 3
- Metabolite Repair: 8, 1
- Nucleotides and nucleic acids: 8, 3
- Lysine metabolism: 7, 3
- Vitamins and Cofactor Biosynthesis: 7, 2
- Glycine, serine and threonine metabolism: 7, 6
- Alternate Carbon and Nitrogen source, Amines and Polyamines Metabolism: 7, 0
- Fatty acid activation: 7, 5
- Glutamate metabolism: 7, 13
- Transport, ABC system: 6, 13
- Lysine biosynthesis: 6, 3
- Murein Biosynthesis: 6, 5
- Alanine and Aspartate Metabolism: 6, 11
- Terpenoid backbone biosynthesis: 6, 3
- Iron uptake and metabolism: 6, 2
- Membrane Lipid Metabolism: 5, 5
- Redox Metabolism: 5, 4
- Nitrogen metabolism: 5, 4
- Methylglyoxal Metabolism: 5, 7
- Carbohydrates and related molecules: 5, 5
- Folate biosynthesis: 5, 1
- Valine, leucine and isoleucine degradation: 5, 4
- Aromatic Compounds Degradation, B Ketoadipate pathway: 4, 1
- Energy Production and Conversion: 4, 2
- D-Arginine and D-ornithine metabolism: 4, 1
- Transport of unknown mechanism: 4, 0
- Aromatic Compound degradation: 4, 1
- Pyrimidine metabolism: 4, 3
- Glyoxylate and dicarboxylate metabolism: 4, 3
- Sterol Biosynthesis: 4, 1
- Fatty acid synthesis: 4, 1
- Xylan Metabolism: 4, 2
- Anaplerotic Reactions: 4, 4
- Carbohydrate Metabolism: 3, 2
- Amino acid metabolism: Valine, Leucine and Isoleucine biosynthesis: 3, 3
- Fatty Acid Degradation: 3, 6
- Nucleotides: 3, 1
- Purine metabolism (De novo): 3, 4
- Sulfur metabolism: 3, 0
- Cell Envelope Biosynthesis, Cellulose Metabolism: 3, 1
- Transport, solvent extrusion: 3, 2
- Secondary transporters: 3, 2
- Fructose and mannose metabolism: 3, 5
- TCA cycle: 3, 3
- Galactose metabolism: 3, 2
- Glyoxylate Metabolism: 3, 2
- Inositol phosphate metabolism: 3, 2
- Cell Wall/Membrane/Envelope Metabolism: 3, 2
- Benzoate degradation: 2, 1
- Pentose and glucuronate interconversions: 2, 4
- Selenoamino acid metabolism: 2, 2
- Stickland Reaction: 2, 2
- Other Amino Acid Metabolism: 2, 2
- One carbon pool by folate: 2, 1
- NAD Metabolism: 2, 3
- Central Metabolism: 2, 2
- Glucan Metabolism: 2, 2
- Calvin cycle/Pentose phosphate pathway: 2, 1
- Mannan Metabolism: 2, 0
- Nicotinate and nicotinamide metabolism: 2, 1
- Channel-type facilitator: 2, 1
- Biomass and maintenance functions: 2, 1
- Gluconeogenesis: 2, 1
- Inorganic polyphosphates metabolism: 2, 1
- Thiamine metabolism: 2, 0
- Aminosugar metabolism: 2, 2
- Aminosugars metabolism: 1, 1
- Riboflavin metabolism: 1, 2
- Alternate Carbon, Butanediol Metabolism: 1, 1
- Vitamins & Cofactor Biosynthesis: 1, 0
- Amino acid metabolism: Cysteine and Methionine metabolism: 1, 1
- IMP Biosynthesis: 1, 2
- Glycerolipid metabolism: 1, 4
- Phenylalanine, tyrosine and tryptophan biosynthesis: 1, 2
- Cofactor and Prosthetic Group Biosynthesis, Pantothenate and CoA Biosynthesis: 1, 1
- ARG transport: 1, 1
- Alanine, aspartate and glutamate metabolism: 1, 1
- Cellulose Metabolism: 1, 1
- Carbon metabolism: 1, 0
- Heavy Metal Tolerance: 1, 1
- Membrane bioenergetics: 1, 1
- UTP/CTP de novo Synthesis: 1, 1
- Alternate Carbon and Nitrogen source, D Amino acids Metabolism: 1, 0
- Pyrimidine catabolism: 1, 1
- Methionine Salvage: 1, 0
- Methane metabolism: 1, 1
- Cholesterol metabolism: 1, 2
- PEP-dependent transporter: 1, 0
- Lysine degradation: 1, 0
- Putative Transporters: 1, 1
- Glutathione metabolism: 1, 1
- Teichoic acid biosynthesis: 1, 1
- Sulfite metabolism: 1, 0
- Lipids: 1, 1
- Fatty acid elongation: 1, 1
- L-alpha-aminoadipic acid (L-AAA) biosynthesis: 1, 0
- Laminarine Metabolism: 1, 2
- Alternate Carbon: 1, 1
- Lipid Metabolism: 1, 1
- Other: 1, 0
- NO3 transport: 1, 0
- Nitrite metabolism: 1, 1
- Ubiquinone and other terpenoid-quinone biosynthesis: 1, 1
- ORN transport: 1, 1
- Phenylalanine metabolism: 1, 0
- Aromatic Compounds Degradation, Phenylacetyl CoA Catabolom: 1, 0
- Pyruvate metabolism/TCA Reactions: 1, 1
- Propanoate metabolism: 1, 2
- Translation: 1, 2
- Vitamin B6 metabolism: 1, 1
- Raffinose Metabolism: 1, 1
- Alternate Carbon source: 1, 1
- Glycogen and sucrose metabolism: 1, 0
- Oxidoreduction of electron transfer metabolites: 1, 1
- Phosphate and sulfur: 1, 0
- Tryptophan metabolism: 1, 5
- Amino sugar and nucleotide sugar metabolism: 1, 1
- Peptidoglycan Metabolism: 1, 1

Biomass reaction Biomass reaction: 0.000223 10-Formyltetrahydrofolate + 0.513689 L-Alanine + 0.000223 S-Adenosyl-L-methionine + 0.295792 L-Arginine + 0.241055 L-Asparagine + 0.241055 L-Aspartate + 54.1248 ATP + 0.005205 Calcium + 0.005205 Chloride + 0.000576 Coenzyme A + 0.0001 Co2+ + 0.133508 CTP + 0.000709 Copper + 0.09158 L-Cysteine + 0.026166 DATP + 0.027017 DCTP + 0.027017 DGTP + 0.026166 DTTP + 0.000223 Flavin adenine dinucleotide oxidized + 0.006715 Fe2+ + 0.007808 Iron (Fe3+) + 0.26316 L-Glutamine + 0.26316 L-Glutamate + 0.612638 Glycine + 0.215096 GTP + 48.6015 H2O + 0.094738 L-Histidine + 0.290529 L-Isoleucine + 0.195193 Potassium + 0.450531 L-Leucine + 0.343161 L-Lysine + 0.153686 L-Methionine + 0.008675 Magnesium + 0.000223 5,10-Methylenetetrahydrofolate + 0.000691 Manganese + 0.0001 Menaquinol 8 + 0.001831 Nicotinamide adenine dinucleotide + 0.000447 Nicotinamide adenine dinucleotide phosphate + 0.185265 L-Phenylalanine + 0.221055 L-Proline + 0.000223 Pyridoxal 5'-phosphate + 0.000223 Riboflavin C17H20N4O6 + 0.215792 L-Serine + 0.004338 Sulfate + 0.000223 5,6,7,8-Tetrahydrofolate + 0.000223 Thiamine diphosphate + 0.253687 L-Threonine + 0.056843 L-Tryptophan + 0.137896 L-Tyrosine + 0.1 Undecaprenyl-diphospho-N-acetylmuramoyl-(N-acetylglucosamine)-L-ala-D-glu-meso-2,6-diaminopimeloyl-D-ala-D-ala + 0.144104 UTP + 0.423162 L-Valine + 0.000341 Zinc => 53.95 ADP + 53.95 H+ + 53.9457 Phosphate + 0.773903 Diphosphate